One subsystem of AGORA2 Enterococcus faecalis A 2 1, a genome-scale metabolic model of Enterococcus faecalis A 2 1, version 2.01: 12 reactions and 11 genes.

reaction | equation | compartment | EC | gene rule | PMID
aspartate kinase, irreversible | L-aspartate + ATP => 4-Phospho-L-aspartate + ADP | cytosol | - | 1169245.3.314.peg | -
aspartate-semialdehyde dehydrogenase | L-Aspartate 4-semialdehyde + NADP+ + phosphate <=> 4-Phospho-L-aspartate + H+ + NADPH | cytosol | 1.2.1.11 | 1169245.3.1122_2.peg | -
glycine cleavage complex | S-Aminomethyldihydrolipoylprotein + 5,6,7,8-Tetrahydrofolate => Dihydrolipolprotein + 5,10-Methylenetetrahydrofolate + Ammonium | cytosol | 2.1.2.10 | unknown gene and WUC_RS15000 | -
glycine-cleavage complex | Dihydrolipolprotein + NAD+ => H+ + Lipoylprotein + NADH | cytosol | 1.8.1.4 | (unknown gene and WUC_RS15000) or (unknown gene and WUC_RS15000 and unknown gene) | -
Glycine Hydroxymethyltransferase, Reversible | L-serine + 5,6,7,8-Tetrahydrofolate <=> Glycine + H2O + 5,10-Methylenetetrahydrofolate | cytosol | 2.1.2.1 | 1169245.3.2280.peg | -
homoserine dehydrogenase (NADH) | L-homoserine + NAD+ <=> L-Aspartate 4-semialdehyde + H+ + NADH | cytosol | 1.1.1.3 | 1169245.3.2200.peg | -
homoserine dehydrogenase (NADPH) | L-homoserine + NADP+ <=> L-Aspartate 4-semialdehyde + H+ + NADPH | cytosol | 1.1.1.3 | 1169245.3.2200.peg | -
homoserine kinase | ATP + L-homoserine => ADP + H+ + O-phosphonato-L-homoserine(2-) | cytosol | 2.7.1.39 | 1169245.3.2198_6.peg | -
Threonine Synthase | H2O + O-phosphonato-L-homoserine(2-) => phosphate + L-threonine | cytosol | 4.2.3.1 | 1169245.3.2199.peg | -
L-Threonine Deaminase | L-threonine => 2-Oxobutanoate + Ammonium | cytosol | 4.3.1.19 | 1169245.3.2307_1.peg | -
3-Phospho-D-glycerateNAD+ 2-oxidoreductase | 3-Phospho-D-glycerate + NAD+ <=> 3-phosphonatooxypyruvate(3-) + H+ + NADH | cytosol | 1.1.1.95 | 1169245.3.2551.peg or 1169245.3.2760.peg | -
serine-pyruvate aminotransferase | Pyruvate + L-serine <=> L-alanine + 3-hydroxypyruvate | cytosol | 2.6.1.51 | WUC_RS16845 and WUC_RS16845 | -

Genes: 1169245.3.1122_2.peg, 1169245.3.314.peg, WUC_RS15000, 1169245.3.2280.peg, 1169245.3.2200.peg, 1169245.3.2198_6.peg, 1169245.3.2551.peg, 1169245.3.2760.peg, WUC_RS16845, 1169245.3.2307_1.peg, 1169245.3.2199.peg

Subsystem: Glycine, serine, alanine, and threonine metabolism